Geraniol degradation in Salmonella gallinarum (strain 287/91 / NCTC 13346)
Subsystem of Path2Models BMID000000140670, a genome-scale metabolic model of Salmonella gallinarum (strain 287/91 / NCTC 13346). It holds 4 reactions and 4 genes.
The model assigns no subsystems; reactions are grouped by the KEGG pathway of their KEGG reaction, so a group may be only a fragment of its pathway. Arrows are two-way because the pipeline did not curate directions.

- CoA + 5-methyl-3-oxo-4-hexenoyl-CoA <-> acetyl-CoA(4-) + 3-methylbut-2-enoyl-CoA in the intracellular. 3-methylcrotonyl-CoA:acetyl-CoA C-acyltransferase (EC 2.3.1.16), encoded by SG2419 or SG3470.
- CoA + 7-methyl-3-oxooct-6-enoyl-CoA OK <-> acetyl-CoA(4-) + 5-methylhex-4-enoyl-CoA in the intracellular. 7-methyl-3-oxo-6-octenoyl-CoA:acetyl-CoA C-acyltransferase (EC 2.3.1.-, 2.3.1.16), encoded by SG2419 or SG3470.
- H(+) + NADH(2-) + 5-methyl-3-oxo-4-hexenoyl-CoA <-> 3-hydroxy-5-methylhex-4-enoyl-CoA + NAD(+) in the intracellular. 3-hydroxy-5-methylhex-4-enoyl-CoA:NAD+ oxidoreductase (EC 1.1.1.35), encoded by SG2418 or SG3469.
- H2O + (2E)-5-methylhexa-2,4-dienoyl-CoA <-> 3-hydroxy-5-methylhex-4-enoyl-CoA in the intracellular. 3-hydroxy-5-methylhex-4-enoyl-CoA hydro-lyase (EC 4.2.1.-, 4.2.1.17), encoded by SG2418 or SG3469.

Genes: SG2419, SG3470, SG2418, SG3469